1496.17322.PATRIC.KEGGprot.bhi (csbl/cdifficile_diet_interactions): Fluorobenzoate degradation
Organism: an organism or community that the file does not name
3 reactions and 3 genes.
The model file names no subsystems; reactions are grouped by the subsystem or pathway that their identifiers have in BiGG, VMH, KEGG or MetaCyc, so a group may be only a fragment of its pathway.
Identifiers like pla:Plav_2252 are KEGG genes, often of other species, which seem to stand in for this genome's matching genes.

1. 5-fluoromuconolactone lactonohydrolase, EC 3.1.1.45
   5-Fluoromuconolactone + H2O ⇌ F- + 2 H+ + Maleylacetate  (cytosol)
   Genes: pla:Plav_2252 or mgy:MGMSRv2__3679

2. 4-fluoromuconolactone lactonohydrolase, EC 3.1.1.45
   4-Fluoromuconolactone + H2O ⇌ 2 H+ + F- + Maleylacetate  (cytosol)
   Genes: pla:Plav_2252 or mgy:MGMSRv2__3679

3. 4-fluoromuconolactone lyase (decyclizing), EC 5.5.1.1
   4-Fluoromuconolactone → 3-Fluoro-cis,cis-muconate + H+  (cytosol)
   Genes: pdx:Psed_0821

Genes: pla:Plav_2252, mgy:MGMSRv2__3679, pdx:Psed_0821